1693.0 (lanl/friendlyNets): Valine, leucine and isoleucine degradation
Organism: Bifidobacterium minimum
5 reactions and 3 genes.
The model file names no subsystems; reactions are grouped by the subsystem or pathway that their identifiers have in BiGG, VMH, KEGG or MetaCyc, so a group may be only a fragment of its pathway.

reaction | equation | compartment | EC | gene rule | PMID
rxn01355_c0: Propanoyl-CoA:carbon-dioxide ligase (ADP-forming) | Propionyl-CoA + ATP + H2CO3 → D-methylmalonyl-CoA + ADP + Phosphate + H+ | cytosol | 6.4.1.3 | KFI72170.1 | -
rxn02933_c0: (2S,3S)-3-hydroxy-2-methylbutanoyl-CoA:NAD+ oxidoreductase | 2-methyl-3-hydroxy-butyryl-CoA + NAD ⇌ 2-Methylacetoacetyl-CoA + NADH + H+ | cytosol | 1.1.1.178, 1.1.1.35 | KFI73224.1 | -
rxn01575_c0: L-Isoleucine:2-oxoglutarate aminotransferase | L-Isoleucine + 2-Oxoglutarate ⇌ 3MOP + L-Glutamate | cytosol | 2.6.1.42 | KFI72690.1 | -
rxn00903_c0: L-Valine:2-oxoglutarate aminotransferase | L-Valine + 2-Oxoglutarate ⇌ L-Glutamate + 3-Methyl-2-oxobutanoate | cytosol | 2.6.1.42, 2.6.1.6 | KFI72690.1 | -
rxn00806_c0: L-Leucine:2-oxoglutarate aminotransferase | 2-Oxoglutarate + L-Leucine ⇌ 4MOP + L-Glutamate | cytosol | 2.6.1.42, 2.6.1.6, 2.6.1.67 | KFI72690.1 | -

Genes: KFI72170.1, KFI73224.1, KFI72690.1